Pantothenate and CoA biosynthesis in Thermobaculum terrenum (strain ATCC BAA-798 / YNP1)
Subsystem of Path2Models BMID000000141344, a genome-scale metabolic model of Thermobaculum terrenum (strain ATCC BAA-798 / YNP1). It holds 23 reactions and 34 genes.
The model assigns no subsystems; reactions are grouped by the KEGG pathway of their KEGG reaction, so a group may be only a fragment of its pathway. Arrows are two-way because the pipeline did not curate directions.

reaction | equation | compartment | EC | gene rule | PMID
MNXR392_i: pyruvate:pyruvate acetaldehydetransferase (decarboxylating) | H(+) + 2 pyruvate <=> CO(2) + 2-acetyllactate | intracellular | 2.2.1.6, 4.1.3.18 | Tter_0186 or Tter_0187 or MetaCyc_GHMJ_191_MONOMER or MetaCyc_GHMJ_192_MONOMER | -
MNXR3145_i: 2,3-Dihydroxy-3-methylbutanoate:NADP+ oxidoreductase (isomerizing) | H(+) + 2-acetyllactate + NADPH <=> NADP(+) + 2,3-dihydroxy-3-methylbutanoate | intracellular | 1.1.1.86 | Tter_0188 or MetaCyc_GHMJ_193_MONOMER | -
MNXR1535_i: 2,3-Dihydroxy-3-methylbutanoate hydro-lyase | 2,3-dihydroxy-3-methylbutanoate <=> H2O + 3-methyl-2-oxobutanoate | intracellular | 4.2.1.9 | Tter_0196 or Tter_1958 or MetaCyc_GHMJ_2019_MONOMER or MetaCyc_GHMJ_201_MONOMER | -
MNXR32586_i: L-Valine:2-oxoglutarate aminotransferase | 3-methyl-2-oxobutanoate + L-glutamate <=> L-valine zwitterion + 2-oxoglutarate | intracellular | 2.6.1.42, 2.6.1.6 | Tter_0191 or Tter_0782 or Tter_1545 or Tter_1720 or MetaCyc_GHMJ_196_MONOMER or MetaCyc_GHMJ_804_MONOMER or MetaCyc_GHMJ_1775_MONOMER | -
MNXR3626_i: 5,10-Methylenetetrahydrofolate:3-methyl-2-oxobutanoate hydroxymethyltransferase | (6R)-5,10-methylenetetrahydrofolate + H2O + 3-methyl-2-oxobutanoate <=> (6S)-5,6,7,8-tetrahydrofolate + 2-dehydropantoate | intracellular | 2.1.2.11 | Tter_1402 or MetaCyc_GHMJ_1443_MONOMER | -
MNXR1788_i: (R)-Pantoate:NADP+ 2-oxidoreductase | H(+) + NADPH + 2-dehydropantoate <=> NADP(+) + (R)-pantoate | intracellular | 1.1.1.169 | - | -
MNXR1810_i: 5,6-Dihydrouracil:NADP+ oxidoreductase | H(+) + uracil + NADPH <=> NADP(+) + 5,6-dihydrouracil | intracellular | 1.3.1.1, 1.3.1.2 | - | -
MNXR1580_i: 5,6-Dihydrouracil amidohydrolase | H2O + 5,6-dihydrouracil <=> H(+) + N-carbamoyl-beta-alaninate | intracellular | 3.5.2.2 | MetaCyc_GHMJ_2079_MONOMER | -
MNXR5290_i: N-Carbamoyl-beta-alanine amidohydrolase | 2 H(+) + H2O + N-carbamoyl-beta-alaninate <=> CO(2) + beta-alanine zwitterion + NH4(+) | intracellular | 3.5.1.6 | - | -
MNXR4088_i: (R)-Pantoate:beta-alanine ligase (AMP-forming) | H(+) + diphosphate(3-) + AMP + (R)-pantothenate <=> beta-alanine zwitterion + ATP + (R)-pantoate | intracellular | 6.3.2.1 | Tter_1266 or MetaCyc_GHMJ_1306_MONOMER | -
MNXR855_i: L-aspartate 1-carboxy-lyase (beta-alanine-forming) | H(+) + L-aspartate(1-) <=> CO(2) + beta-alanine zwitterion | intracellular | 4.1.1.11, 4.1.1.15 | Tter_2220 or MetaCyc_GHMJ_2281_MONOMER | -
MNXR6078_i: Pantothenate amidohydrolase | H2O + (R)-pantothenate <=> beta-alanine zwitterion + (R)-pantoate | intracellular | 3.5.1.22 | Tter_1266 | -
MNXR4382_i: N-[(R)-4'-Phosphopantothenoyl]-L-cysteine carboxy-lyase | H(+) + N-[(R)-4-phosphonatopantothenoyl]-L-cysteinate <=> CO(2) + D-pantetheine 4'-phosphate | intracellular | 4.1.1.36 | Tter_1264 or MetaCyc_GHMJ_1304_MONOMER | -
MNXR5843_i: ATP:pantothenate 4'-phosphotransferase | H(+) + D-pantetheine 4'-phosphate + ADP <=> pantetheine + ATP | intracellular | 2.7.1.33, 2.7.1.34 | Tter_1265 | -
MNXR4514_i: ATP:pantetheine-4'-phosphate adenylyltransferase | H(+) + ATP + D-pantetheine 4'-phosphate <=> diphosphate(3-) + 3'-dephospho-CoA(2-) | intracellular | 2.7.7.3 | Tter_0004 or MetaCyc_GHMJ_4_MONOMER | -
MNXR1772_i: ATP:dephospho-CoA 3'-phosphotransferase | H(+) + CoA + ADP <=> ATP + 3'-dephospho-CoA(2-) | intracellular | 2.7.1.24 | Tter_1788 or MetaCyc_GHMJ_1843_MONOMER | -
MNXR1773_i: Dephospho-CoA nucleotidohydrolase | H2O + 3'-dephospho-CoA(2-) <=> 2 H(+) + AMP + D-pantetheine 4'-phosphate | intracellular | 3.6.1.9 | Tter_0004 | -
MNXR35616_i: [Acyl-carrier-protein] 4'-pantetheine-phosphohydrolase | H2O + holo-[acyl-carrier protein] <=> apo-[acyl-carrier protein] + D-pantetheine 4'-phosphate | intracellular | 3.1.4.14 | - | -
MNXR35618_i: CoA:apo-[acyl-carrier-protein] pantetheinephosphotransferase | CoA + apo-[acyl-carrier protein] <=> adenosine 3',5'-bisphosphate + holo-[acyl-carrier protein] | intracellular | 2.7.8.-, 2.7.8.7 | Tter_0932 or MetaCyc_GHMJ_957_MONOMER | -
MNXR4401_i: (R)-4'-Phosphopantothenate:L-cysteine ligase | H(+) + diphosphate(3-) + AMP + N-[(R)-4-phosphonatopantothenoyl]-L-cysteinate <=> ATP + (R)-4'-phosphopantothenate + L-cysteine zwitterion | intracellular | 6.3.2.5 | Tter_1264 | -
MNXR4400_i: (R)-4'-Phosphopantothenate:L-cysteine ligase | (R)-4'-phosphopantothenate + L-cysteine zwitterion + CTP(3-) <=> H(+) + diphosphate(3-) + CMP + N-[(R)-4-phosphonatopantothenoyl]-L-cysteinate | intracellular | 6.3.2.5 | Tter_1264 or MetaCyc_GHMJ_1304_MONOMER | -
MNXR15661_i: ATP:pantothenate 4'-phosphotransferase | H(+) + N-[(R)-4-phosphonatopantothenoyl]-L-cysteinate + ADP <=> ATP + N-[(R)-pantothenoyl]-L-cysteinate | intracellular | 2.7.1.33 | Tter_1265 | -
MNXR4362_i: ATP:pantothenate 4'-phosphotransferase | H(+) + (R)-4'-phosphopantothenate + ADP <=> ATP + (R)-pantothenate | intracellular | 2.7.1.33 | Tter_1265 or MetaCyc_GHMJ_1305_MONOMER | -